Organism: Homo sapiens
Category: Metabolic

## Description
A triglyceride (TG, triacylglycerol, TAG, or triacylglyceride) is an ester derived from glycerol and three fatty acids. Triglycerides are the main constituents of body fat in humans and other animals, as well as vegetable fat. They are also present in the blood to enable the bidirectional transference of adipose fat and blood glucose from the liver, and are a major component of human skin oils. (Wikipedia) De novo biosynthesis of triglycerides is also known as the phosphatidic acid pathway, and it is mainly associated with the liver and adipose tissue. All membrane-localized enzymes are coloured dark green in the image. First, dihydroxyacetone phosphate (or glycerone phosphate) from glycolysis is used by the cytosolic enzyme glycerol-3-phosphate dehydrogenase [NAD(+)] to synthesize sn-glycerol 3-phosphate. Second, the mitochondrial outer membrane enzyme glycerol-3-phosphate acyltransferase esterifies an acyl-group to the sn-1 position of sn-glycerol 3-phosphate to form 1-acyl-sn-glycerol 3-phosphate (lysophosphatidic acid or LPA). The next three steps are localized to the endoplasmic reticulum membrane. The enzyme 1-acyl-sn-glycerol-3-phosphate acyltransferase converts LPA into phosphatidic acid (1,2-diacyl-sn-glycerol 3-phosphate) by esterifying an acyl-group to the sn-2 position of the glycerol backbone. Next, magnesium-dependent phosphatidate phosphatase catalyzes the conversion of phosphatidic acid into diacylglycerol. Last, the enzyme diacylglycerol O-acyltransferase synthesizes triacylglycerol from diacylglycerol and a fatty acyl-CoA.

## Proteins
Glycerol-3-phosphate acyltransferase 1, mitochondrial (GPAM, Q9HCL2); Glycerol-3-phosphate dehydrogenase [NAD(+)], cytoplasmic (GPD1, P21695); 1-acyl-sn-glycerol-3-phosphate acyltransferase alpha (AGPAT1, Q99943); Diacylglycerol O-acyltransferase 1 (DGAT1, O75907); Phosphatidate phosphatase LPIN1 (LPIN1, Q14693)

## Metabolites
Arachidonyl-CoA; Coenzyme A; DG(22:1(13Z)/20:3(5Z,8Z,11Z)/0:0); Dihydroxyacetone phosphate; Erucoyl-CoA; Glycerol 3-phosphate; Hydrogen Ion; LPA(22:1(13Z)/0:0); Meadoyl-CoA; NAD; NADH; PA(22:1(13Z)/20:3(5Z,8Z,11Z)); Phosphate; TG(22:1(13Z)/20:3(5Z,8Z,11Z)/20:4(5Z,8Z,11Z,14Z)); Water

## Steps
1. NADH + Dihydroxyacetone phosphate + Hydrogen Ion => NAD + Glycerol 3-phosphate; enzyme: Glycerol-3-phosphate dehydrogenase [NAD(+)], cytoplasmic (GPD1)
2. Glycerol 3-phosphate + Erucoyl-CoA => Coenzyme A + LPA(22:1(13Z)/0:0); enzyme: Glycerol-3-phosphate acyltransferase 1, mitochondrial (GPAM)
3. LPA(22:1(13Z)/0:0) + Meadoyl-CoA => Coenzyme A + PA(22:1(13Z)/20:3(5Z,8Z,11Z)); enzyme: 1-acyl-sn-glycerol-3-phosphate acyltransferase alpha (AGPAT1)
4. Water + PA(22:1(13Z)/20:3(5Z,8Z,11Z)) => DG(22:1(13Z)/20:3(5Z,8Z,11Z)/0:0) + Phosphate; enzyme: Phosphatidate phosphatase LPIN1 (LPIN1)
5. DG(22:1(13Z)/20:3(5Z,8Z,11Z)/0:0) + Arachidonyl-CoA => Coenzyme A + TG(22:1(13Z)/20:3(5Z,8Z,11Z)/20:4(5Z,8Z,11Z,14Z)); enzyme: Diacylglycerol O-acyltransferase 1 (DGAT1)

## Linked pathways
Glycolysis via Dihydroxyacetone phosphate

## References
PMID 18238778, PMID 21873652, PMID 16214399, PMID 8944226, PMID 24549054, PMID 7772607, PMID 14702039, PMID 17974005

Pathway: De Novo Triacylglycerol Biosynthesis TG(22:1(13Z)/20:3(5Z,8Z,11Z)/20:4(5Z,8Z,11Z,14Z)) (SMP0023571, PW024446)